One subsystem of iHQW-TK (6) (AlCenme1/SM-GSMM-H.walsbyi), a genome-scale metabolic model of an organism or community that the file does not name: 12 reactions and 6 genes.
The model file names no subsystems; reactions are grouped by the subsystem or pathway that their identifiers have in BiGG, VMH, KEGG or MetaCyc, so a group may be only a fragment of its pathway.

reaction | equation | compartment | EC | gene rule | PMID
N-acetylglucosamine kinase | N-Acetyl-D-glucosamine + ATP -> N-Acetyl-D-glucosamine 6-phosphate + ADP + H+ | cytosol | 2.7.1.59 | - | -
Murein L,D-endopeptidase (murein5px3p) (periplasm) | H2O + Two disacharide linked murein units, pentapeptide corsslinked tripeptide (A2pm->A2pm) (middle of chain) -> Two linked disacharide pentapeptide and tripeptide murein units (uncrosslinked, middle of chain) | periplasm | - | WP_049891684.1 | -
Murein lytic transglycosylase (murein4p3p) (periplasm) | Two linked disacharide tetrapeptide and tripeptide murein units (uncrosslinked, middle of chain) -> N-Acetyl-D-glucosamine(anhydrous)N-Acetylmuramyl-tripeptide + N-Acetyl-D-glucosamine(anhydrous)N-Acetylmuramyl-tetrapeptide | periplasm | - | - | -
N-Acetyl-D-glucosamine(anhydrous)N-Acetylmuramyl-tripeptide amidase (periplasm) | N-Acetyl-D-glucosamine(anhydrous)N-Acetylmuramyl-tripeptide + H2O -> L-alanine-D-glutamate-meso-2,6-diaminoheptanedioate + N-Acetyl-D-glucosamine(anhydrous)N-Acetylmuramic acid | periplasm | - | - | -
Tripeptide (LalaDgluMdap) transport via ABC system (periplasm) | L-alanine-D-glutamate-meso-2,6-diaminoheptanedioate [periplasm] + ATP [cytosol] + H2O [cytosol] -> L-alanine-D-glutamate-meso-2,6-diaminoheptanedioate [cytosol] + ADP [cytosol] + H+ [cytosol] + Phosphate [cytosol] | several | - | WP_011570655.1 or WP_011570979.1 or (WP_011570594.1 and WP_011570765.1) | -
L-alanyl-gamma-D-glutamyl-meso-diaminopimelate hydrolase | L-alanine-D-glutamate-meso-2,6-diaminoheptanedioate + H2O -> Meso-2,6-Diaminoheptanedioate + L-alanine-D-glutamate | cytosol | - | - | -
L-alanyl-gamma-glutamate epimerase | L-alanine-D-glutamate <-> L-alanine-L-glutamate | cytosol | 5.1.1.20 | WP_011571303.1 | -
L-alanyl-gamma-L-glutamate peptidase | L-alanine-L-glutamate + H2O -> L-Alanine + L-Glutamate | cytosol | 3.4.13.18 | - | -
N-Acetyl-D-glucosamine(anhydrous)N-Acetylmuramyl-tetrapeptide amidase (periplasm) | N-Acetyl-D-glucosamine(anhydrous)N-Acetylmuramyl-tetrapeptide + H2O -> L-alanine-D-glutamate-meso-2,6-diaminoheptanedioate-D-alanine + N-Acetyl-D-glucosamine(anhydrous)N-Acetylmuramic acid | periplasm | - | - | -
Tetrapeptide (LalaDgluMdapDala) transport via ABC system (periplasm) | L-alanine-D-glutamate-meso-2,6-diaminoheptanedioate-D-alanine [periplasm] + ATP [cytosol] + H2O [cytosol] -> L-alanine-D-glutamate-meso-2,6-diaminoheptanedioate-D-alanine [cytosol] + ADP [cytosol] + H+ [cytosol] + Phosphate [cytosol] | several | - | WP_011570655.1 or WP_011570979.1 or (WP_011570594.1 and WP_011570765.1) | -
UDP-N-acetylmuramate:L-alanyl-gamma-D-glutamyl-meso-diaminopimelate-D-alanine ligase | L-alanine-D-glutamate-meso-2,6-diaminoheptanedioate-D-alanine + ATP + UDP-N-acetylmuramate -> ADP + H+ + Phosphate + UDP-N-acetylmuramoyl-L-alanyl-D-gamma-glutamyl-meso-2,6-diaminopimelate-D-alanine | cytosol | - | - | -
UDP-N-acetylmuramoyl-L-alanyl-D-gamma-glutamyl-meso-2,6-diaminopimelate-D-alanine L,D-carboxypeptidase | H2O + UDP-N-acetylmuramoyl-L-alanyl-D-gamma-glutamyl-meso-2,6-diaminopimelate-D-alanine -> D-Alanine + UDP-N-acetylmuramoyl-L-alanyl-D-gamma-glutamyl-meso-2,6-diaminopimelate | cytosol | - | - | -

Genes: WP_011570655.1, WP_011570979.1, WP_011570594.1, WP_011570765.1, WP_011571303.1, WP_049891684.1

Subsystem: Murein Recycling